One subsystem of AGORA2 Streptococcus agalactiae MRI Z1 215, a genome-scale metabolic model of Streptococcus agalactiae MRI Z1 215, version 2.01: 4 reactions and 6 genes.

- glyoxylate + H2O + NAD+ -> 2 H+ + NADH + oxalate(2-) in the cytosol. Glyoxylate Oxidase, encoded by WP_000323650.1.
- glyoxylate + H+ + NADH -> glycolate + NAD+ in the cytosol. Glycolate dehydrogenase (NAD) (EC 1.1.1.26), encoded by (SAG0163_RS116815 and SAG0163_RS116815) or SAG0163_RS116815.
- glyoxylate + H+ + NADPH -> glycolate + NADP+ in the cytosol. Glycolate Dehydrogenase (NADP) (EC 1.1.1.79), encoded by SAG0163_RS116815 and SAG0163_RS116815.
- 3-hydroxypyruvate <-> 2-Hydroxy-3-oxopropanoate in the cytosol. hydroxypyruvate isomerase (EC 5.3.1.22), encoded by WP_000152526.1 or WP_000686158.1 or WP_000974604.1 or WP_000686152.1.

Subsystem: Glyoxylate and dicarboxylate metabolism